Path2Models BMID000000142212: Inositol phosphate metabolism
Organism: Staphylococcus aureus subsp. aureus 11819-97
5 reactions and 4 genes.
The model assigns no subsystems; reactions are grouped by the KEGG pathway of their KEGG reaction, so a group may be only a fragment of its pathway. Arrows are two-way because the pipeline did not curate directions.

- glycerone phosphate <-> D-glyceraldehyde 3-phosphate in the intracellular. D-glyceraldehyde-3-phosphate aldose-ketose-isomerase (EC 5.3.1.1), encoded by MS7_0825. KEGG R01015.
- H2O + 1D-myo-inositol 3-phosphate(2-) <-> myo-inositol + phosphate in the intracellular. 1D-myo-Inositol 3-phosphate phosphohydrolase (EC 3.1.3.25), encoded by MS7_1064. KEGG R01187.
- H2O + 1D-myo-inositol 4-phosphate(2-) <-> myo-inositol + phosphate in the intracellular. 1D-myo-Inositol 4-phosphate phosphohydrolase (EC 3.1.3.25), encoded by MS7_1064. KEGG R01186.
- H2O + 1D-myo-inositol 1-phosphate(2-) <-> myo-inositol + phosphate in the intracellular. 1D-myo-Inositol 1-phosphate phosphohydrolase (EC 3.1.3.25), encoded by MS7_1064. KEGG R01185.
- H2O + a 1-phosphatidyl-1D-myo-inositol <-> 1,2-diacyl-sn-glycerol + 1D-myo-inositol 1-phosphate(2-) in the intracellular. 1-Phosphatidyl-D-myo-inositol inositolphosphohydrolase (EC 3.1.4.3, 4.6.1.13), encoded by MS7_2035 or MS7_0088. KEGG R03332.

Genes: MS7_0825, MS7_1064, MS7_2035, MS7_0088